Pyruvate metabolism in Bacillus thuringiensis serovar thuringiensis str. IS5056
Subsystem of Path2Models BMID000000142740, a genome-scale metabolic model of Bacillus thuringiensis serovar thuringiensis str. IS5056. It holds 38 reactions and 64 genes.
The model assigns no subsystems; reactions are grouped by the KEGG pathway of their KEGG reaction, so a group may be only a fragment of its pathway. Arrows are two-way because the pipeline did not curate directions.

- CoA + acetoacetyl-CoA(4-) <-> 2 acetyl-CoA(4-) in the intracellular. Acetyl-CoA:acetyl-CoA C-acetyltransferase (EC 2.3.1.16, 2.3.1.9), encoded by H175_ch3632 or H175_ch4095 or H175_ch5473.
- dihydrolipoylprotein + acetyl-CoA(4-) <-> CoA + [Dihydrolipoyllysine-residue acetyltransferase] S-acetyldihydrolipoyllysine in the intracellular. acetyl-CoA:enzyme N6-(dihydrolipoyl)lysine S-acetyltransferase (EC 2.3.1.12), encoded by H175_ch2815 or H175_ch4038 or H175_ch2814 or H175_ch2816 or H175_ch2817 or H175_ch4037 or H175_ch4039 or H175_ch4040 or H175_ch4245.
- H(+) + [Dihydrolipoyllysine-residue acetyltransferase] S-acetyldihydrolipoyllysine + Thiamine diphosphate <-> 2-Hydroxyethyl-ThPP + Enzyme N6-(lipoyl)lysine in the intracellular. R03270 (EC 1.2.4.1), encoded by H175_ch2816 or H175_ch2817 or H175_ch4039 or H175_ch4040 or H175_ch2814 or H175_ch2815 or H175_ch4037 or H175_ch4038 or H175_ch4245.
- H(+) + H(+) + pyruvate + Thiamine diphosphate <-> CO(2) + 2-Hydroxyethyl-ThPP in the intracellular. pyruvate:thiamin diphosphate acetaldehydetransferase (decarboxylating) (EC 1.2.4.1, 2.2.1.6, 4.1.1.1), encoded by H175_ch2816 or H175_ch2817 or H175_ch4039 or H175_ch4040 or H175_ch0846 or H175_ch1343 or H175_ch1344 or H175_ch1737 or H175_ch1738 or H175_ch2814 or H175_ch2815 or H175_ch4037 or H175_ch4038 or H175_ch4245.
- CO(2) + ADP + phosphoenolpyruvate <-> ATP + oxaloacetate in the intracellular. ATP:oxaloacetate carboxy-lyase (transphosphorylating;phosphoenolpyruvate-forming) (EC 4.1.1.49), encoded by H175_ch4867.
- H(+) + NADH(2-) + oxaloacetate <-> NAD(+) + (S)-malate in the intracellular. (S)-malate:NAD+ oxidoreductase (EC 1.1.1.299, 1.1.1.37, 1.1.1.38), encoded by H175_ch4686.
- H2O + fumarate(2-) <-> (S)-malate in the intracellular. (S)-malate hydro-lyase (fumarate-forming) (EC 4.2.1.2), encoded by H175_ch0411 or H175_ch1667.
- NAD(+) + (S)-malate <-> NADH(2-) + CO(2) + pyruvate in the intracellular. (S)-malate:NAD+ oxidoreductase (decarboxylating) (EC 1.1.1.38, 1.1.1.39, 1.1.1.40, 4.1.1.3), encoded by H175_ch0504 or H175_ch1698 or H175_ch4697.
- H(+) + pyruvate + dioxygen + phosphate <-> CO(2) + hydrogen peroxide + acetyl phosphate(2-) in the intracellular. Pyruvate:oxygen 2-oxidoreductase (phosphorylating) (EC 1.2.3.3), encoded by H175_ch2325.
- CoA + acetyl phosphate(2-) <-> acetyl-CoA(4-) + phosphate in the intracellular. acetyl-CoA:phosphate acetyltransferase (EC 2.3.1.8), encoded by H175_ch5518.
- H2O + acetyl-CoA(4-) + 3-methyl-2-oxobutanoate <-> H(+) + CoA + (2S)-2-isopropylmalate(2-) in the intracellular. acetyl-CoA:3-methyl-2-oxobutanoate C-acetyltransferase (thioester-hydrolysing, carboxymethyl-forming) (EC 2.3.3.13, 4.1.3.12), encoded by H175_ch1346.
- H(+) + NADH(2-) + acetyl-CoA(4-) <-> CoA + acetaldehyde + NAD(+) in the intracellular. acetaldehyde:NAD+ oxidoreductase (CoA-acetylating) (EC 1.2.1.10), encoded by H175_ch4457.
- H(+) + NADH(2-) + pyruvate <-> (S)-lactate + NAD(+) in the intracellular. (S)-Lactate:NAD+ oxidoreductase (EC 1.1.1.27), encoded by H175_ch1901 or H175_ch4980 or H175_ch5140.
- 2 H(+) + pyruvate + 2 ferrocytochrome c <-> (S)-lactate + 2 ferricytochrome c in the intracellular. (S)-Lactate:ferricytochrome-c 2-oxidoreductase (EC 1.1.2.3), encoded by H175_ch1901 or H175_ch4980 or H175_ch5140.
- pyruvate + (S)-malate <-> (S)-lactate + oxaloacetate in the intracellular. (S)-Lactate:oxaloacetate oxidoreductase (EC 1.1.99.7), encoded by H175_ch1901 or H175_ch4980 or H175_ch5140.
- pyruvate + ATP + bicarbonate <-> H(+) + oxaloacetate + ADP + phosphate in the intracellular. Pyruvate:carbon-dioxide ligase (ADP-forming) (EC 6.4.1.1), encoded by H175_ch4015.
- H(+) + FAD + (S)-malate <-> H(+) + FADH2 + oxaloacetate in the intracellular. (S)-Malate:(acceptor) oxidoreductase (EC 1.1.5.4, 1.1.99.16), encoded by H175_ch3010.
- H(+) + oxaloacetate + phosphate <-> CO(2) + H2O + phosphoenolpyruvate in the intracellular. phosphate:oxaloacetate carboxy-lyase (adding phosphate;phosphoenolpyruvate-forming) (EC 4.1.1.31), encoded by H175_ch4867.
- H(+) + CO(2) + reduced ferredoxin + acetyl-CoA(4-) <-> CoA + oxidized ferredoxin + pyruvate in the intracellular. pyruvate:ferredoxin 2-oxidoreductase (CoA-acetylating) (EC 1.2.7.-, 1.2.7.1), encoded by H175_ch0433 or H175_ch2814 or H175_ch2815 or H175_ch2816 or H175_ch2817 or H175_ch4037 or H175_ch4038 or H175_ch4039 or H175_ch4040 or H175_ch4245.
- pyruvate + ATP <-> H(+) + ADP + phosphoenolpyruvate in the intracellular. ATP:pyruvate 2-O-phosphotransferase (EC 2.7.1.40), encoded by H175_ch3303 or H175_ch4692 or H175_ch1460.
- pyruvate + ribonucleoside triphosphate <-> ribonucleoside diphosphate + phosphoenolpyruvate in the intracellular. NTP:pyruvate O2-phosphotransferase (EC 2.7.1.40), encoded by H175_ch3303 or H175_ch4692.
- H(+) + oxaloacetate + GTP <-> CO(2) + GDP(2-) + phosphoenolpyruvate in the intracellular. GTP:oxaloacetate carboxy-lyase (adding GTP;phosphoenolpyruvate-forming) (EC 4.1.1.32), encoded by H175_ch4867.
- H(+) + CO(2) + phosphoenolpyruvate + IDP <-> ITP(3-) + oxaloacetate in the intracellular. ITP:oxaloacetate carboxy-lyase (adding ITP; phosphoenolpyruvate-forming) (EC 4.1.1.32, 4.1.1.49), encoded by H175_ch4867.
- H(+) + oxaloacetate <-> CO(2) + pyruvate in the intracellular. oxaloacetate carboxy-lyase (pyruvate-forming) (EC 1.1.1.38, 1.1.1.40, 4.1.1.-, 4.1.1.3), encoded by H175_ch4015.
- H(+) + NADH(2-) + pyruvate <-> (R)-lactate + NAD(+) in the intracellular. (R)-Lactate:NAD+ oxidoreductase (EC 1.1.1.28), encoded by H175_328p036.
- H(+) + NADH(2-) + Enzyme N6-(lipoyl)lysine <-> dihydrolipoylprotein + NAD(+) in the intracellular. enzyme N6-(dihydrolipoyl)lysine:NAD+ oxidoreductase (EC 1.8.1.4), encoded by H175_ch2814 or H175_ch4037 or H175_ch4245 or H175_ch1206 or H175_ch1207 or H175_ch3776 or H175_ch3777 or H175_ch4242 or H175_ch4243 or H175_ch4244 or H175_ch2815 or H175_ch2816 or H175_ch2817 or H175_ch4038 or H175_ch4039 or H175_ch4040.
- CoA + pyruvate <-> acetyl-CoA(4-) + formate in the intracellular. Acetyl-CoA:formate C-acetyltransferase (EC 1.97.1.4, 2.3.1.54), encoded by H175_ch0433 or H175_ch2814 or H175_ch2815 or H175_ch2816 or H175_ch2817 or H175_ch4037 or H175_ch4038 or H175_ch4039 or H175_ch4040 or H175_ch4245.
- H2O + acetyl-CoA(4-) + glyoxylate <-> H(+) + CoA + (S)-malate in the intracellular. acetyl-CoA:glyoxylate C-acetyltransferase (thioester-hydrolysing, carboxymethyl-forming) (EC 2.3.3.9, 4.1.3.2), encoded by H175_ch1077.
- H(+) + oxaloacetate + NADPH <-> NADP(+) + (S)-malate in the intracellular. (S)-malate:NADP+ oxidoreductase (EC 1.1.1.299, 1.1.1.82), encoded by H175_ch4686.
- H(+) + AMP + acetyl-CoA(4-) <-> CoA + acetyl AMP in the intracellular. acetyl adenylate:CoA acetyltransferase (EC 6.2.1.1), encoded by H175_ch2515 or H175_ch4742 or H175_ch4760.
- H(+) + acetate + ATP <-> diphosphate(3-) + acetyl AMP in the intracellular. ATP:acetate adenylyltransferase (EC 6.2.1.1), encoded by H175_ch2515 or H175_ch4742 or H175_ch4760.
- acetyl phosphate(2-) + phosphate <-> diphosphate(3-) + acetate in the intracellular. diphosphate:acetate phosphotransferase (EC 2.7.2.12), encoded by H175_ch4734.
- acetyl phosphate(2-) + ADP <-> acetate + ATP in the intracellular. ATP:acetate phosphotransferase (EC 2.7.2.1, 2.7.2.15), encoded by H175_ch4734.
- CoA + acetate + ATP <-> acetyl-CoA(4-) + ADP + phosphate in the intracellular. Acetate:CoA ligase (ADP-forming) (EC 6.2.1.13), encoded by H175_ch2515 or H175_ch4742 or H175_ch4760.
- H(+) + malonyl-CoA(5-) + ADP + phosphate <-> acetyl-CoA(4-) + ATP + bicarbonate in the intracellular. Acetyl-CoA:carbon-dioxide ligase (ADP-forming) (EC 6.4.1.2), encoded by H175_ch2510 or H175_ch2511 or H175_ch3034 or H175_ch4266 or H175_ch4267 or H175_ch4694 or H175_ch4695.
- H2O + pyruvate + ATP <-> 2 H(+) + AMP + phosphoenolpyruvate + phosphate in the intracellular. ATP:pyruvate,water phosphotransferase (EC 2.7.9.2), encoded by H175_ch3303 or H175_ch4692.
- methylglyoxal + glutathione <-> (R)-S-lactoylglutathionate(1-) in the intracellular. (R)-S-Lactoylglutathione methylglyoxal-lyase (isomerizing) (EC 4.4.1.5), encoded by H175_ch2085 or H175_ch3046 or H175_ch3189 or H175_ch3321.
- succinate(2-) + Ubiquinone <-> Ubiquinol + fumarate(2-) in the intracellular. Succinate:ubiquinone oxidoreductase (EC 1.3.5.1), encoded by H175_ch4608 or H175_ch4609 or H175_ch4610.